RNA degradation - Enterobacter hormaechei NCTC 9394
KEGG pathway eclo03018
Organism: Enterobacter hormaechei NCTC 9394 (Prokaryotes > Bacteria > Enterobacteria > Enterobacter)
Derived from the reference map by orthology, which does not show that the pathway is active here.
Class: Genetic Information Processing > Folding, sorting and degradation

Genes
- ENC_30660: NUDIX domain. [K08311; EC 3.6.1.-]
- ENC_02210: Superfamily II DNA and RNA helicases [K03732; EC 5.6.2.7]
- ENC_30220: enolase [K01689; EC 4.2.1.11]
- ENC_42800: RNAse R [K12573; EC 3.1.13.1]
- ENC_34000: ATP-dependent RNA helicase CsdA [K05592; EC 5.6.2.7]
- ENC_02190: transcription termination factor Rho [K03628]
- ENC_00770: 6-phosphofructokinase [K00850; EC 2.7.1.11]
- ENC_45370: chaperone protein DnaK [K04043]
- ENC_42400: chaperonin GroL [K04077; EC 5.6.1.7]
- ENC_37780: Polyphosphate kinase [K00937; EC 2.7.4.1]
- ENC_09880: Uncharacterized conserved protein [K22468; EC 2.7.4.34]
